AGORA 1.03 Eubacterium hallii DSM 3353: Glycerophospholipid metabolism (part 1 of 2)
Organism: Eubacterium hallii DSM 3353
163 reactions and 20 genes.

1. 14-methyl-hexa-decanoyl-ACP[acyl-carrier-protein] transferase (AIHPDCOATA)
   14-methyl-hexa-decanoyl-ACP + CoA <-> acyl carrier protein + fa12coa,Anteiso-C17:0 CoA Anteisoheptadecanoyl-CoA  (cytosol)
   Genes: 411469.3.peg.1953

2. 2-methylbutanoyl-CoA[acyl-carrier-protein] transferase (2MBCOATA)
   2-methylbutanoyl-CoA(4-) + acyl carrier protein <-> 2-methylbutanoyl-ACP,2-methylbutyryl-ACP + CoA  (cytosol)
   Genes: 411469.3.peg.1953

3. 12-methyl-tetra-decanoyl-ACP[acyl-carrier-protein] transferase (AIPDCOATA)
   12-methyl-tetra-decanoyl-ACP + CoA <-> acyl carrier protein + fa4coa,Anteiso-C15:0 CoA Anteisopentadecanoyl-CoA  (cytosol)
   Genes: 411469.3.peg.1953

4. 2-methylpropionyl-CoA[acyl-carrier-protein] transferase (IBCOATA)
   acyl carrier protein + isobutyryl-CoA(4-) <-> 2-methylpropionyl-ACP,isobutyryl-ACP + CoA  (cytosol)
   Genes: 411469.3.peg.1953

5. 14-methyl-pentadecanoyl-ACP[acyl-carrier-protein] transferase (IHDCOATA)
   14-methyl-pentadecanoyl-ACP + CoA <-> acyl carrier protein + fa6coa,Iso-C16:0 CoA Isohexadecanoyl-CoA  (cytosol)
   Genes: 411469.3.peg.1953

6. 15-methyl-hexa-decanoyl-ACP[acyl-carrier-protein] transferase (IHPDCOATA)
   15-methyl-hexa-decanoyl-ACP + CoA <-> acyl carrier protein + fa11coa, Iso-C17:0 CoA Isoheptadecanoyl-CoA  (cytosol)
   Genes: 411469.3.peg.1953

7. 13-methyl-tetra-decanoyl-ACP[acyl-carrier-protein] transferase (IPDCOATA)
   13-methyl-tetra-decanoyl-ACP + CoA <-> acyl carrier protein + fa3coa,Iso-C15:0 CoA Isopentadecanoyl-CoA  (cytosol)
   Genes: 411469.3.peg.1953

8. 12-methyl-tridecanoyl-ACP[acyl-carrier-protein] transferase (ITDCOATA)
   12-methyl-tridecanoyl-ACP + CoA <-> acyl carrier protein + fa1coa,Iso-C14:0 CoA Isotetradecanoyl-CoA  (cytosol)
   Genes: 411469.3.peg.1953

9. 3-methylbutanoyl-CoA[acyl-carrier-protein] transferase (IVCOATA)
   acyl carrier protein + Isovaleryl-CoA <-> 3-methylbutanoyl-ACP,isovaleryl-ACP + CoA  (cytosol)
   Genes: 411469.3.peg.1953

10. hexadecanoyl-ACP[acyl-carrier-protein] transferase (PMTCOATA)
   CoA + Palmitoyl-ACP (n-C16:0ACP) <-> acyl carrier protein + Palmitoyl-CoA (n-C16:0CoA)  (cytosol)
   Genes: 411469.3.peg.1953

11. stearyl-ACP[acyl-carrier-protein] transferase (STCOATA)
   CoA + Octadecanoyl-ACP (n-C18:0ACP) <-> acyl carrier protein + Stearoyl-CoA (n-C18:0CoA)  (cytosol)
   Genes: 411469.3.peg.1953

12. tetradecanoyl-ACP[acyl-carrier-protein] transferase (TDCOATA)
   CoA + Myristoyl-ACP (n-C14:0ACP) <-> acyl carrier protein + Tetradecanoyl-CoA (n-C14:0CoA)  (cytosol)
   Genes: 411469.3.peg.1953

13. myristoyl-1-acylglycerol-3-phosphate O-acyltransferase (ACOAAGPAT140)
   1-tetradecanoyl-sn-glycerol 3-phosphate + Tetradecanoyl-CoA (n-C14:0CoA) -> CoA + 1,2-ditetradecanoyl-sn-glycerol 3-phosphate  (cytosol)
   Genes: 411469.3.peg.2155

14. CDP-diacylglycerol synthetase (n-C14:0) (DASYN140), EC 2.7.7.41
   CTP + H+ + 1,2-ditetradecanoyl-sn-glycerol 3-phosphate -> CDP-1,2-ditetradecanoylglycerol + Diphosphate  (cytosol)
   Genes: 411469.3.peg.1092

15. Phosphatidylglycerol synthase (n-C14:0) (PGSA140)
   CDP-1,2-ditetradecanoylglycerol + Glycerol 3-phosphate -> CMP + H+ + Phosphatidylglycerophosphate (ditetradecanoyl, n-C14:0)  (cytosol)
   Genes: 411469.3.peg.1455 or 411469.3.peg.2398

16. phosphatidylglycerol phosphate phosphatase (n-C14:0) (PGPP140)
   H2O + Phosphatidylglycerophosphate (ditetradecanoyl, n-C14:0) -> Phosphatidylglycerol (ditetradecanoyl, n-C14:0) + phosphate  (cytosol)
   Genes: 411469.3.peg.1023

17. myristoyl-cardiolipin synthase (CLPNS140)
   2 Phosphatidylglycerol (ditetradecanoyl, n-C14:0) <-> cardiolipin (tetratetradecanoyl, n-C14:0) + Glycerol  (cytosol)
   Genes: 411469.3.peg.1098 and 411469.3.peg.1450

18. palmitoyl-cardiolipin synthase (CLPNS160)
   2 Phosphatidylglycerol (dihexadecanoyl, n-C16:0) <-> cardiolipin (tetrahexadecanoyl, n-C16:0) + Glycerol  (cytosol)
   Genes: 411469.3.peg.1098 and 411469.3.peg.1450

19. stearoyl-cardiolipin synthase (CLPNS180)
   2 Phosphatidylglycerol (dioctadecanoyl, n-C18:0) <-> cardiolipin (tetraoctadecanoyl, n-C18:0) + Glycerol  (cytosol)
   Genes: 411469.3.peg.1098 and 411469.3.peg.1450

20. anteisopentadecanoyl-cardiolipin synthase (CLPNSAI15)
   2 Phosphatidylglycerol (12-methyl-tetradecanoyl, anteiso-C15) <-> cardiolipin (12-methyl-tetradecanoyl, anteiso-C15) + Glycerol  (cytosol)
   Genes: 411469.3.peg.1098 and 411469.3.peg.1450

21. anteisoheptadecanoyl-cardiolipin synthase (CLPNSAI17)
   2 Phosphatidylglycerol (14-methyl-hexadecanoyl, anteiso-C17) <-> cardiolipin (14-methyl-hexadecanoyl, anteiso-C17) + Glycerol  (cytosol)
   Genes: 411469.3.peg.1098 and 411469.3.peg.1450

22. isotetradecanoyl-cardiolipin synthase (CLPNSI14)
   2 Phosphatidylglycerol (12-methyltridecanoyl, iso-C14) <-> cardiolipin (12-methyl-tridecanoyl, iso-C14) + Glycerol  (cytosol)
   Genes: 411469.3.peg.1098 and 411469.3.peg.1450

23. isopentadecanoyl-cardiolipin synthase (CLPNSI15)
   2 Phosphatidylglycerol (13-methyltetradecanoyl, iso-C15) <-> cardiolipin (13-methyl-tetradecanoyl, iso-C15) + Glycerol  (cytosol)
   Genes: 411469.3.peg.1098 and 411469.3.peg.1450

24. isohexadecanoyl-cardiolipin synthase (CLPNSI16)
   2 Phosphatidylglycerol (14-methylpentadecanoyl, iso-C16) <-> cardiolipin (14-methyl-pentadecanoyl, iso-C16) + Glycerol  (cytosol)
   Genes: 411469.3.peg.1098 and 411469.3.peg.1450

25. isoheptadecanoyl-cardiolipin synthase (CLPNSI17)
   2 Phosphatidylglycerol (15-methyl-hexadecanoyl, iso-C17) <-> cardiolipin (15-methyl-hexadecanoyl, iso-C17) + Glycerol  (cytosol)
   Genes: 411469.3.peg.1098 and 411469.3.peg.1450

26. Glycerol dehydratase (GLYCDH), EC 4.2.1.30
   Glycerol -> 3-Hydroxypropanal + H2O  (cytosol)
   Genes: 411469.3.peg.460

27. Glycerol dehydrogenase (GLYCDx), EC 1.1.1.6
   Glycerol + NAD+ -> glycerone + H+ + NADH  (cytosol)
   Genes: 411469.3.peg.1118 and 411469.3.peg.743

28. Glycerol hydro-lyase (GLYH)
   Glycerol <-> H2O + (S)-lactaldehyde  (cytosol)
   Genes: 411469.3.peg.460

29. Glycerol Kinase (GLYK), EC 2.7.1.30
   ATP + Glycerol -> ADP + Glycerol 3-phosphate + H+  (cytosol)
   Genes: 411469.3.peg.1081 or 411469.3.peg.175 or 411469.3.peg.498

30. glycerol-3-phosphate acyltransferase (C12:0) (G3PAT120), EC 2.3.1.15
   Dodecanoyl-ACP (n-C12:0ACP) + Glycerol 3-phosphate -> 1-acyl-sn-glycerol 3-phosphate(2-) + acyl carrier protein  (cytosol)
   Genes: 411469.3.peg.116 and 411469.3.peg.2015

31. 1-tetradecanoyl-sn-glycerol 3-phosphate O-acyltransferase (n-C12:0) (AGPAT120), EC 2.3.1.51
   1-acyl-sn-glycerol 3-phosphate(2-) + Dodecanoyl-ACP (n-C12:0ACP) -> acyl carrier protein + 1,2-didodecanoyl-sn-glycerol 3-phosphate  (cytosol)
   Genes: 411469.3.peg.2155

32. CDP-diacylglycerol synthetase (n-C12:0) (DASYN120), EC 2.7.7.41
   CTP + H+ + 1,2-didodecanoyl-sn-glycerol 3-phosphate -> CDP-1,2-didodecanoylglycerol + Diphosphate  (cytosol)
   Genes: 411469.3.peg.1092

33. Phosphatidylglycerol synthase (n-C12:0) (PGSA120), EC 2.7.8.5
   CDP-1,2-didodecanoylglycerol + Glycerol 3-phosphate -> CMP + H+ + Phosphatidylglycerophosphate (didodecanoyl, n-C12:0)  (cytosol)
   Genes: 411469.3.peg.1455 or 411469.3.peg.2398

34. phosphatidylglycerol phosphate phosphatase (n-C14:0) (PGPP120), EC 3.1.3.27
   H2O + Phosphatidylglycerophosphate (didodecanoyl, n-C12:0) -> Phosphatidylglycerol (didodecanoyl, n-C12:0) + phosphate  (cytosol)
   Genes: 411469.3.peg.1023

35. Phosphatidylserine syntase (n-C12:0) (PSSA120), EC 2.7.8.8
   CDP-1,2-didodecanoylglycerol + L-serine -> CMP + H+ + phosphatidylserine (didodecanoyl, n-C12:0)  (cytosol)
   Genes: 411469.3.peg.628

36. Phosphatidylserine decarboxylase (n-C12:0) (PSD120), EC 4.1.1.65
   H+ + phosphatidylserine (didodecanoyl, n-C12:0) -> CO2 + phosphatidylethanolamine (didodecanoyl, n-C12:0)  (cytosol)
   Genes: 411469.3.peg.627

37. Lysophospholipase L1 (2-acylglycerophosphotidate, n-C12:0) (LPLIPAL1A120)
   1-acyl-sn-glycerol 3-phosphate(2-) + H2O -> laurate + Glycerol 3-phosphate + H+  (cytosol)
   Genes: 411469.3.peg.1350

38. glycerol-3-phosphate acyltransferase (C14:0) (G3PAT140), EC 2.3.1.15
   Glycerol 3-phosphate + Myristoyl-ACP (n-C14:0ACP) -> 1-tetradecanoyl-sn-glycerol 3-phosphate + acyl carrier protein  (cytosol)
   Genes: 411469.3.peg.116 and 411469.3.peg.2015

39. 1-tetradecanoyl-sn-glycerol 3-phosphate O-acyltransferase (n-C14:0) (AGPAT140), EC 2.3.1.51
   1-tetradecanoyl-sn-glycerol 3-phosphate + Myristoyl-ACP (n-C14:0ACP) -> acyl carrier protein + 1,2-ditetradecanoyl-sn-glycerol 3-phosphate  (cytosol)
   Genes: 411469.3.peg.2155

40. Lysophospholipase L1 (2-acylglycerophosphotidate, n-C14:0) (LPLIPAL1A140)
   1-tetradecanoyl-sn-glycerol 3-phosphate + H2O -> Glycerol 3-phosphate + H+ + tetradecanoate (n-C14:0)  (cytosol)
   Genes: 411469.3.peg.1350

41. glycerol-3-phosphate acyltransferase (C14:1) (G3PAT141), EC 2.3.1.15
   Glycerol 3-phosphate + cis-tetradec-7-enoyl-[acyl-carrier protein] (n-C14:1) -> 1-tetradec-7-enoyl-sn-glycerol 3-phosphate + acyl carrier protein  (cytosol)
   Genes: 411469.3.peg.116 and 411469.3.peg.2015

42. 1-tetradec-7-enoyl-sn-glycerol 3-phosphate O-acyltransferase (n-C14:1) (AGPAT141), EC 2.3.1.51
   1-tetradec-7-enoyl-sn-glycerol 3-phosphate + cis-tetradec-7-enoyl-[acyl-carrier protein] (n-C14:1) -> acyl carrier protein + 1,2-ditetradec-7-enoyl-sn-glycerol 3-phosphate  (cytosol)
   Genes: 411469.3.peg.2155

43. CDP-diacylglycerol synthetase (n-C14:1) (DASYN141), EC 2.7.7.41
   CTP + H+ + 1,2-ditetradec-7-enoyl-sn-glycerol 3-phosphate -> CDP-1,2-ditetradec-7-enoylglycerol + Diphosphate  (cytosol)
   Genes: 411469.3.peg.1092

44. Phosphatidylglycerol synthase (n-C14:1) (PGSA141)
   CDP-1,2-ditetradec-7-enoylglycerol + Glycerol 3-phosphate -> CMP + H+ + Phosphatidylglycerophosphate (ditetradec-7-enoyl, n-C14:1)  (cytosol)
   Genes: 411469.3.peg.1455 or 411469.3.peg.2398

45. phosphatidylglycerol phosphate phosphatase (n-C14:1) (PGPP141)
   H2O + Phosphatidylglycerophosphate (ditetradec-7-enoyl, n-C14:1) -> Phosphatidylglycerol (ditetradec-7-enoyl, n-C14:1) + phosphate  (cytosol)
   Genes: 411469.3.peg.1023

46. Phosphatidylserine syntase (n-C14:1) (PSSA141)
   CDP-1,2-ditetradec-7-enoylglycerol + L-serine -> CMP + H+ + phosphatidylserine (ditetradec-7-enoyl, n-C14:1)  (cytosol)
   Genes: 411469.3.peg.628

47. Phosphatidylserine decarboxylase (n-C14:1) (PSD141)
   H+ + phosphatidylserine (ditetradec-7-enoyl, n-C14:1) -> CO2 + phosphatidylethanolamine (ditetradec-7-enoyl, n-C14:1)  (cytosol)
   Genes: 411469.3.peg.627

48. Lysophospholipase L1 (2-acylglycerophosphotidate, n-C14:1) (LPLIPAL1A141)
   1-tetradec-7-enoyl-sn-glycerol 3-phosphate + H2O -> Glycerol 3-phosphate + H+ + tetradecenoate (n-C14:1)  (cytosol)
   Genes: 411469.3.peg.1350

49. glycerol-3-phosphate acyltransferase (C16:0) (G3PAT160), EC 2.3.1.15
   Glycerol 3-phosphate + Palmitoyl-ACP (n-C16:0ACP) -> 1-hexadecanoyl-sn-glycerol 3-phosphate + acyl carrier protein  (cytosol)
   Genes: 411469.3.peg.116 and 411469.3.peg.2015

50. palmitoyl-1-acylglycerol-3-phosphate O-acyltransferase (ACOAAGPAT160)
   1-hexadecanoyl-sn-glycerol 3-phosphate + Palmitoyl-CoA (n-C16:0CoA) -> CoA + 1,2-dihexadecanoyl-sn-glycerol 3-phosphate  (cytosol)
   Genes: 411469.3.peg.2155

51. CDP-diacylglycerol synthetase (n-C16:0) (DASYN160), EC 2.7.7.41
   CTP + H+ + 1,2-dihexadecanoyl-sn-glycerol 3-phosphate -> CDP-1,2-dihexadecanoylglycerol + Diphosphate  (cytosol)
   Genes: 411469.3.peg.1092

52. Phosphatidylglycerol synthase (n-C16:0) (PGSA160), EC 2.7.8.5
   CDP-1,2-dihexadecanoylglycerol + Glycerol 3-phosphate -> CMP + H+ + Phosphatidylglycerophosphate (dihexadecanoyl, n-C16:0)  (cytosol)
   Genes: 411469.3.peg.1455 or 411469.3.peg.2398

53. phosphatidylglycerol phosphate phosphatase (n-C16:0) (PGPP160), EC 3.1.3.27
   H2O + Phosphatidylglycerophosphate (dihexadecanoyl, n-C16:0) -> Phosphatidylglycerol (dihexadecanoyl, n-C16:0) + phosphate  (cytosol)
   Genes: 411469.3.peg.1023

54. Phosphatidylserine syntase (n-C16:0) (PSSA160), EC 2.7.8.8
   CDP-1,2-dihexadecanoylglycerol + L-serine -> CMP + H+ + phosphatidylserine (dihexadecanoyl, n-C16:0)  (cytosol)
   Genes: 411469.3.peg.628

55. Phosphatidylserine decarboxylase (n-C16:0) (PSD160), EC 4.1.1.65
   H+ + phosphatidylserine (dihexadecanoyl, n-C16:0) -> CO2 + phosphatidylethanolamine (dihexadecanoyl, n-C16:0)  (cytosol)
   Genes: 411469.3.peg.627

56. 1-hexadecanoyl-sn-glycerol 3-phosphate O-acyltransferase (n-C16:0) (AGPAT160), EC 2.3.1.51
   1-hexadecanoyl-sn-glycerol 3-phosphate + Palmitoyl-ACP (n-C16:0ACP) -> acyl carrier protein + 1,2-dihexadecanoyl-sn-glycerol 3-phosphate  (cytosol)
   Genes: 411469.3.peg.2155

57. Lysophospholipase L1 (2-acylglycerophosphotidate, n-C16:0) (LPLIPAL1A160)
   1-hexadecanoyl-sn-glycerol 3-phosphate + H2O -> Glycerol 3-phosphate + H+ + Hexadecanoate (n-C16:0)  (cytosol)
   Genes: 411469.3.peg.1350

58. glycerol-3-phosphate acyltransferase (C16:1) (G3PAT161), EC 2.3.1.15
   Glycerol 3-phosphate + cis-hexadec-9-enoyl-[acyl-carrier protein] (n-C16:1) -> 1-hexadec-9-enoyl-sn-glycerol 3-phosphate + acyl carrier protein  (cytosol)
   Genes: 411469.3.peg.116 and 411469.3.peg.2015

59. 1-hexadec-7-enoyl-sn-glycerol 3-phosphate O-acyltransferase (n-C16:1) (AGPAT161), EC 2.3.1.51
   1-hexadec-9-enoyl-sn-glycerol 3-phosphate + cis-hexadec-9-enoyl-[acyl-carrier protein] (n-C16:1) -> acyl carrier protein + 1,2-dihexadec-9-enoyl-sn-glycerol 3-phosphate  (cytosol)
   Genes: 411469.3.peg.2155

60. CDP-diacylglycerol synthetase (n-C16:1) (DASYN161), EC 2.7.7.41
   CTP + H+ + 1,2-dihexadec-9-enoyl-sn-glycerol 3-phosphate -> CDP-1,2-dihexadec-9-enoylglycerol + Diphosphate  (cytosol)
   Genes: 411469.3.peg.1092

61. Phosphatidylglycerol synthase (n-C16:1) (PGSA161), EC 2.7.8.5
   CDP-1,2-dihexadec-9-enoylglycerol + Glycerol 3-phosphate -> CMP + H+ + Phosphatidylglycerophosphate (dihexadec-9-enoyl, n-C16:1)  (cytosol)
   Genes: 411469.3.peg.1455 or 411469.3.peg.2398

62. phosphatidylglycerol phosphate phosphatase (n-C16:1) (PGPP161), EC 3.1.3.27
   H2O + Phosphatidylglycerophosphate (dihexadec-9-enoyl, n-C16:1) -> Phosphatidylglycerol (dihexadec-9-enoyl, n-C16:1) + phosphate  (cytosol)
   Genes: 411469.3.peg.1023

63. Phosphatidylserine syntase (n-C16:1) (PSSA161), EC 2.7.8.8
   CDP-1,2-dihexadec-9-enoylglycerol + L-serine -> CMP + H+ + phosphatidylserine (dihexadec-9-enoyl, n-C16:1)  (cytosol)
   Genes: 411469.3.peg.628

64. Phosphatidylserine decarboxylase (n-C16:1) (PSD161), EC 4.1.1.65
   H+ + phosphatidylserine (dihexadec-9-enoyl, n-C16:1) -> CO2 + phosphatidylethanolamine (dihexadec-9enoyl, n-C16:1)  (cytosol)
   Genes: 411469.3.peg.627

65. Lysophospholipase L1 (2-acylglycerophosphotidate, n-C16:1) (LPLIPAL1A161)
   1-hexadec-9-enoyl-sn-glycerol 3-phosphate + H2O -> Glycerol 3-phosphate + H+ + Hexadecenoate (n-C16:1)  (cytosol)
   Genes: 411469.3.peg.1350

66. glycerol-3-phosphate acyltransferase (C18:0) (G3PAT180), EC 2.3.1.15
   Glycerol 3-phosphate + Octadecanoyl-ACP (n-C18:0ACP) -> 1-octadecanoyl-sn-glycerol 3-phosphate + acyl carrier protein  (cytosol)
   Genes: 411469.3.peg.116 and 411469.3.peg.2015

67. stearoyl-1-acylglycerol-3-phosphate O-acyltransferase (ACOAAGPAT180)
   1-octadecanoyl-sn-glycerol 3-phosphate + Stearoyl-CoA (n-C18:0CoA) -> CoA + 1,2-dioctadecanoyl-sn-glycerol 3-phosphate  (cytosol)
   Genes: 411469.3.peg.2155

68. CDP-diacylglycerol synthetase (n-C18:0) (DASYN180), EC 2.7.7.41
   CTP + H+ + 1,2-dioctadecanoyl-sn-glycerol 3-phosphate -> CDP-1,2-dioctadecanoylglycerol + Diphosphate  (cytosol)
   Genes: 411469.3.peg.1092

69. Phosphatidylglycerol synthase (n-C18:0) (PGSA180), EC 2.7.8.5
   CDP-1,2-dioctadecanoylglycerol + Glycerol 3-phosphate -> CMP + H+ + Phosphatidylglycerophosphate (dioctadecanoyl, n-C18:0)  (cytosol)
   Genes: 411469.3.peg.1455 or 411469.3.peg.2398

70. phosphatidylglycerol phosphate phosphatase (n-C18:0) (PGPP180), EC 3.1.3.27
   H2O + Phosphatidylglycerophosphate (dioctadecanoyl, n-C18:0) -> Phosphatidylglycerol (dioctadecanoyl, n-C18:0) + phosphate  (cytosol)
   Genes: 411469.3.peg.1023

71. Phosphatidylserine syntase (n-C18:0) (PSSA180), EC 2.7.8.8
   CDP-1,2-dioctadecanoylglycerol + L-serine -> CMP + H+ + phosphatidylserine (dioctadecanoyl, n-C18:0)  (cytosol)
   Genes: 411469.3.peg.628

72. Phosphatidylserine decarboxylase (n-C18:0) (PSD180), EC 4.1.1.65
   H+ + phosphatidylserine (dioctadecanoyl, n-C18:0) -> CO2 + phosphatidylethanolamine (dioctadecanoyl, n-C18:0)  (cytosol)
   Genes: 411469.3.peg.627

73. 1-octadecanoyl-sn-glycerol 3-phosphate O-acyltransferase (n-C18:0) (AGPAT180), EC 2.3.1.51
   1-octadecanoyl-sn-glycerol 3-phosphate + Octadecanoyl-ACP (n-C18:0ACP) -> acyl carrier protein + 1,2-dioctadecanoyl-sn-glycerol 3-phosphate  (cytosol)
   Genes: 411469.3.peg.2155

74. Lysophospholipase L1 (2-acylglycerophosphotidate, n-C18:0) (LPLIPAL1A180)
   1-octadecanoyl-sn-glycerol 3-phosphate + H2O -> Glycerol 3-phosphate + H+ + octadecanoate (n-C18:0)  (cytosol)
   Genes: 411469.3.peg.1350

75. glycerol-3-phosphate acyltransferase (C18:1) (G3PAT181), EC 2.3.1.15
   Glycerol 3-phosphate + cis-octadec-11-enoyl-[acyl-carrier protein] (n-C18:1) -> 1-octadec-11-enoyl-sn-glycerol 3-phosphate + acyl carrier protein  (cytosol)
   Genes: 411469.3.peg.116 and 411469.3.peg.2015

76. 1-octadec-7-enoyl-sn-glycerol 3-phosphate O-acyltransferase (n-C18:1) (AGPAT181), EC 2.3.1.51
   1-octadec-11-enoyl-sn-glycerol 3-phosphate + cis-octadec-11-enoyl-[acyl-carrier protein] (n-C18:1) -> acyl carrier protein + 1,2-dioctadec-11-enoyl-sn-glycerol 3-phosphate  (cytosol)
   Genes: 411469.3.peg.2155

77. CDP-diacylglycerol synthetase (n-C18:1) (DASYN181), EC 2.7.7.41
   CTP + H+ + 1,2-dioctadec-11-enoyl-sn-glycerol 3-phosphate -> CDP-1,2-dioctadec-11-enoylglycerol + Diphosphate  (cytosol)
   Genes: 411469.3.peg.1092

78. Phosphatidylglycerol synthase (n-C18:1) (PGSA181), EC 2.7.8.5
   CDP-1,2-dioctadec-11-enoylglycerol + Glycerol 3-phosphate -> CMP + H+ + Phosphatidylglycerophosphate (dioctadec-11-enoyl, n-C18:1)  (cytosol)
   Genes: 411469.3.peg.1455 or 411469.3.peg.2398

79. phosphatidylglycerol phosphate phosphatase (n-C18:1) (PGPP181), EC 3.1.3.27
   H2O + Phosphatidylglycerophosphate (dioctadec-11-enoyl, n-C18:1) -> Phosphatidylglycerol (dioctadec-11-enoyl, n-C18:1) + phosphate  (cytosol)
   Genes: 411469.3.peg.1023

80. Phosphatidylserine syntase (n-C18:1) (PSSA181), EC 2.7.8.8
   CDP-1,2-dioctadec-11-enoylglycerol + L-serine -> CMP + H+ + phosphatidylserine (dioctadec-11-enoyl, n-C18:1)  (cytosol)
   Genes: 411469.3.peg.628

81. Phosphatidylserine decarboxylase (n-C18:1) (PSD181), EC 4.1.1.65
   H+ + phosphatidylserine (dioctadec-11-enoyl, n-C18:1) -> CO2 + phosphatidylethanolamine (dioctadec-11-enoyl, n-C18:1)  (cytosol)
   Genes: 411469.3.peg.627

82. Lysophospholipase L1 (2-acylglycerophosphotidate, n-C18:1) (LPLIPAL1A181)
   1-octadec-11-enoyl-sn-glycerol 3-phosphate + H2O -> Glycerol 3-phosphate + H+ + octadecenoate (n-C18:1)  (cytosol)
   Genes: 411469.3.peg.1350

83. anteisopentadecanoyl-glycerol-3-phosphate O-acyltransferase (G3PATAI15)
   fa4coa,Anteiso-C15:0 CoA Anteisopentadecanoyl-CoA + Glycerol 3-phosphate + H+ -> 1-anteisopentadecanoyl-sn-glycerol 3-phosphate (12-methyl-tetradecanoyl, anteiso-C15) + CoA  (cytosol)
   Genes: 411469.3.peg.116 and 411469.3.peg.2015

84. anteisopentadecanoyl-1-acylglycerol-3-phosphate O-acyltransferase (ACOAAGPATAI15)
   1-anteisopentadecanoyl-sn-glycerol 3-phosphate (12-methyl-tetradecanoyl, anteiso-C15) + fa4coa,Anteiso-C15:0 CoA Anteisopentadecanoyl-CoA -> CoA + H+ + 1,2-dianteisopentadecanoyl-sn-glycerol 3-phosphate (12-methyl-tetradecanoyl, anteiso-C15)  (cytosol)
   Genes: 411469.3.peg.2155

85. anteisopentadecanoyl-phosphatidate cytidylyltransferase (DASYNAI15)
   CTP + H+ + 1,2-dianteisopentadecanoyl-sn-glycerol 3-phosphate (12-methyl-tetradecanoyl, anteiso-C15) -> CDP-1,2-dianteisopentadecanoylglycerol (12-methyl-tetradecanoyl, anteiso-C15) + Diphosphate  (cytosol)
   Genes: 411469.3.peg.1092

86. anteisopentadecanoyl-CDPdiacylglycerolsn-glycerol-3-phosphate 3-phosphatidyltransferase (PGSAAI15)
   CDP-1,2-dianteisopentadecanoylglycerol (12-methyl-tetradecanoyl, anteiso-C15) + Glycerol 3-phosphate -> CMP + H+ + Phosphatidylglycerophosphate (12-methyl-tetradecanoyl, anteiso-C15)  (cytosol)
   Genes: 411469.3.peg.1455 or 411469.3.peg.2398